One carbon pool by folate in an organism or community that the file does not name
Subsystem of bin50_IDBA_re-assembly_contigs.fa_assembly.RAST.mdl (vicru93/Community-scale-metabolic-modelling-in-AD), a genome-scale metabolic model of an organism or community that the file does not name. It holds 6 reactions and 4 genes.
The model file names no subsystems; reactions are grouped by the subsystem or pathway that their identifiers have in BiGG, VMH, KEGG or MetaCyc, so a group may be only a fragment of its pathway.

reaction | equation | compartment | EC | gene rule | PMID
5-methyltetrahydrofolate:NADP+ oxidoreductase | NADP + 5-Methyltetrahydrofolate ⇌ NADPH + H+ + 5-10-Methylenetetrahydrofolate | cytosol | 1.5.1.20 | bin50_IDBA_re-assembly_contigs.fa_assembly.RAST.CDS.209_mRNA and bin50_IDBA_re-assembly_contigs.fa_assembly.RAST.CDS.209 | -
5-methyltetrahydrofolate:NAD+ oxidoreductase | NAD + 5-Methyltetrahydrofolate ⇌ NADH + H+ + 5-10-Methylenetetrahydrofolate | cytosol | 1.5.1.20 | bin50_IDBA_re-assembly_contigs.fa_assembly.RAST.CDS.209_mRNA and bin50_IDBA_re-assembly_contigs.fa_assembly.RAST.CDS.209 | -
Dihydrofolate:NADP+ oxidoreductase | Folate + NADPH + H+ → NADP + Dihydrofolate | cytosol | 1.5.1.3 | - | -
5,6,7,8-Tetrahydrofolate:NADP+ oxidoreductase | NADPH + H+ + Dihydrofolate → NADP + Tetrahydrofolate | cytosol | 1.5.1.3 | - | -
rxn03005 | 2 H+ + Tetrahydrofolate + N-Formyl-GAR ⇌ H2O + 5-10-Methenyltetrahydrofolate + GAR | cytosol | 2.1.2.2 | bin50_IDBA_re-assembly_contigs.fa_assembly.RAST.CDS.201_mRNA and bin50_IDBA_re-assembly_contigs.fa_assembly.RAST.CDS.201 | -
5,10-methylenetetrahydrofolate:NADP+ oxidoreductase | NADPH + 5-10-Methenyltetrahydrofolate → NADP + 5-10-Methylenetetrahydrofolate | cytosol | 1.5.1.5 | - | -

Genes: bin50_IDBA_re-assembly_contigs.fa_assembly.RAST.CDS.209_mRNA, bin50_IDBA_re-assembly_contigs.fa_assembly.RAST.CDS.209, bin50_IDBA_re-assembly_contigs.fa_assembly.RAST.CDS.201_mRNA, bin50_IDBA_re-assembly_contigs.fa_assembly.RAST.CDS.201